One subsystem of Gut microbiome atlas model msp_0738, a genome-scale metabolic model of Prevotella sp. UBA2874 (metagenomic species pangenome msp_0738): 14 reactions.
The model file names no subsystems; reactions are grouped by the subsystem or pathway that their identifiers have in BiGG, VMH, KEGG or MetaCyc, so a group may be only a fragment of its pathway.

1. 1-(5-Phospho-D-ribosyl)-ATP:pyrophosphate phosphoribosyl-transferase, EC 2.4.2.17
   ATP + PRPP → PPi + Phosphoribosyl-ATP  (cytosol)

2. Phosphoribosyl-ATP pyrophosphohydrolase, EC 3.6.1.31
   H2O + Phosphoribosyl-ATP → PPi + Phosphoribosyl-AMP  (cytosol)

3. 1-(5-phospho-D-ribosyl)-AMP 1,6-hydrolase, EC 3.5.4.19
   H2O + Phosphoribosyl-AMP ⇌ phosphoribosylformiminoaicar-phosphate  (cytosol)

4. N-(5'-Phospho-D-ribosylformimino)-5-amino-1-, EC 5.3.1.16
   phosphoribosylformiminoaicar-phosphate ⇌ phosphoribulosylformimino-AICAR-phosphate  (cytosol)

5. Imidazole-glycerol-3-phosphate synthase, EC 2.4.2.-, 4.1.3.-, 4.3.2.10
   L-Glutamine + phosphoribulosylformimino-AICAR-phosphate → L-Glutamate + H+ + D-erythro-imidazol-glycerol-phosphate + AICAR  (cytosol)

6. 5-Formiminotetrahydrofolate:L-glutamate N-formiminotransferase, EC 2.1.2.5
   L-Glutamate + 5-Formiminotetrahydrofolate ⇌ Tetrahydrofolate + N-Formimino-L-glutamate  (cytosol)

7. 5-Amino-2-oxopentanoate:2-oxoglutarate aminotransferase, EC 2.6.1.9
   2-Oxoglutarate + L-histidinol-phosphate ⇌ L-Glutamate + imidazole acetol-phosphate  (cytosol)

8. D-erythro-1-(Imidazol-4-yl)glycerol 3-phosphate hydro-lyase, EC 4.2.1.19
   D-erythro-imidazol-glycerol-phosphate → H2O + imidazole acetol-phosphate  (cytosol)

9. Nalpha-(beta-alanyl)-L-histidine hydrolase, EC 3.4.13.3, 3.4.13.20
   H2O + Carnosine ⇌ beta-Alanine + L-Histidine  (cytosol)

10. beta-Alanyl-N(pai)-methyl-L-histidine hydrolase, EC 3.4.13.5, 3.4.13.20
   H2O + Anserine ⇌ beta-Alanine + 1-Methylhistidine  (cytosol)

11. 4-imidazolone-5-propanoate amidohydrolase, EC 3.5.2.7
   H2O + 4-Imidazolone-5-propanoate → N-Formimino-L-glutamate  (cytosol)

12. 4,5-Dihydro-4-oxo-5-imidazolepropanoate hydro-lyase, EC 4.2.1.49
   4-Imidazolone-5-propanoate → H2O + Urocanate  (cytosol)

13. L-Histidinol-phosphate phosphohydrolase, EC 3.1.3.15
   H2O + L-histidinol-phosphate → Phosphate + H+ + L-Histidinol  (cytosol)

14. Imidazole acetaldehyde:NAD+ oxidoreductase, EC 1.2.1.3
   H2O + NAD + Imidazole acetaldehyde → NADH + 2 H+ + 4-Imidazoleacetate  (cytosol)

Subsystem: Histidine metabolism